AGORA2 Salmonella enterica subsp enterica serovar Typhimurium str UK 1: Glycine, serine, alanine, and threonine metabolism
Organism: Salmonella enterica subsp enterica serovar Typhimurium str UK 1
21 reactions and 38 genes.

1. Aminoacetone:Oxygen Oxidoreductase (Deaminating) (Flavin-Containing), EC 1.4.3.21, 1.4.3.4, 1.4.3.6
   ammonioacetone + Water + O2 → Hydrogen peroxide + methylglyoxal + Ammonium  (cytosol)
   Genes: WP_001094307.1

2. aspartate kinase, irreversible
   L-aspartate + ATP → 4-Phospho-L-aspartate + ADP  (cytosol)
   Genes: 990282.4.1.peg or 990282.4.4274.peg or 990282.4.4389.peg

3. aspartate-semialdehyde dehydrogenase, EC 1.2.1.11
   L-Aspartate 4-semialdehyde + Nicotinamide adenine dinucleotide phosphate + hydrogenphosphate ⇌ 4-Phospho-L-aspartate + proton + Nicotinamide adenine dinucleotide phosphate - reduced  (cytosol)
   Genes: 990282.4.3694_2.peg

4. Choline sulfate sulfohydrolase, EC 3.1.6.6
   Choline sulfate + Water → Choline + proton + sulfate  (cytosol)
   Genes: STMUK_RS00430

5. choline dehydrogenase, EC 1.1.1.-, 1.1.1.1
   Choline + Nicotinamide adenine dinucleotide → betaine aldehyde + proton + Nicotinamide adenine dinucleotide - reduced  (cytosol)
   Genes: WP_001058724.1 or STMUK_RS22610 or STMUK_RS07810 or STMUK_RS08745 or WP_000152563.1 or WP_000864924.1

6. homoserine dehydrogenase (NADH), EC 1.1.1.3
   L-homoserine + Nicotinamide adenine dinucleotide ⇌ L-Aspartate 4-semialdehyde + proton + Nicotinamide adenine dinucleotide - reduced  (cytosol)
   Genes: 990282.4.1_1.peg or 990282.4.4274_1.peg

7. homoserine dehydrogenase (NADPH), EC 1.1.1.3
   L-homoserine + Nicotinamide adenine dinucleotide phosphate ⇌ L-Aspartate 4-semialdehyde + proton + Nicotinamide adenine dinucleotide phosphate - reduced  (cytosol)
   Genes: 990282.4.1.peg or 990282.4.4274.peg

8. homoserine kinase, EC 2.7.1.39
   ATP + L-homoserine → ADP + proton + O-phosphonato-L-homoserine(2-)  (cytosol)
   Genes: 990282.4.2_6.peg

9. Threonine Synthase, EC 4.2.3.1
   Water + O-phosphonato-L-homoserine(2-) → hydrogenphosphate + L-threonine  (cytosol)
   Genes: 990282.4.3.peg

10. Threonine aldolase
   L-threonine → Acetaldehyde + Glycine  (cytosol)
   Genes: 990282.4.939.peg

11. glycine-cleavage complex, EC 1.4.4.2
   Glycine + proton + Lipoylprotein → S-Aminomethyldihydrolipoylprotein + Carbon dioxide  (cytosol)
   Genes: STMUK_RS15420 or WP_001266937.1

12. glycine cleavage complex, EC 2.1.2.10
   S-Aminomethyldihydrolipoylprotein + 5,6,7,8-Tetrahydrofolate → Dihydrolipolprotein + 5,10-Methylenetetrahydrofolate + Ammonium  (cytosol)
   Genes: (STMUK_RS15425 and STMUK_RS15430) or (STMUK_RS12840 or WP_001028593.1)

13. glycine-cleavage complex, EC 1.8.1.4
   Dihydrolipolprotein + Nicotinamide adenine dinucleotide → proton + Lipoylprotein + Nicotinamide adenine dinucleotide - reduced  (cytosol)
   Genes: (STMUK_RS15420 and STMUK_RS15425) or (unknown gene and STMUK_RS15425 and unknown gene) or WP_000972957.1

14. Glycine Hydroxymethyltransferase, Reversible, EC 2.1.2.1
   L-serine + 5,6,7,8-Tetrahydrofolate ⇌ Glycine + Water + 5,10-Methylenetetrahydrofolate  (cytosol)
   Genes: 990282.4.2701.peg

15. glycine C-acetyltransferase irreversible
   Acetyl-CoA + Glycine → L-2-amino-3-oxobutanoic acid + Coenzyme A  (cytosol)
   Genes: 990282.4.3876_4.peg

16. L-threonine dehydrogenase, EC 1.1.1.103
   Nicotinamide adenine dinucleotide + L-threonine → L-2-amino-3-oxobutanoic acid + proton + Nicotinamide adenine dinucleotide - reduced  (cytosol)
   Genes: 990282.4.3875.peg

17. L-Threonine Deaminase, EC 4.3.1.19
   L-threonine → 2-Oxobutanoate + Ammonium  (cytosol)
   Genes: 990282.4.3397_2.peg or 990282.4.4079_3.peg

18. O-carbamoyl-L-serine ammonia-lyase (decarboxylating; pyruvate-forming)
   Water + proton + O-Carbamoyl-L-serine ⇌ Carbon dioxide + 2 Ammonium + Pyruvate  (cytosol)
   Genes: WP_001738311.1 or WP_000626381.1

19. Phosphoserine Transaminase, EC 2.6.1.52
   3-phosphonatooxypyruvate(3-) + L-glutamate → 2-Oxoglutarate + O-Phospho-L-serine  (cytosol)
   Genes: 990282.4.982_2.peg

20. Phosphoserine Phosphatase (L-Serine), EC 3.1.3.3
   Water + O-Phospho-L-serine → hydrogenphosphate + L-serine  (cytosol)
   Genes: 990282.4.2328_4.peg or 990282.4.4770_4.peg or 990282.4.4771_4.peg

21. d_Serine deaminase, EC 4.3.1.18
   D-serine → Ammonium + Pyruvate  (cytosol)
   Genes: WP_000427997.1 or WP_000443208.1 or STMUK_RS19180

Genes: WP_001094307.1, 990282.4.3694_2.peg, 990282.4.1.peg, 990282.4.4274.peg, 990282.4.4389.peg, WP_001058724.1, STMUK_RS22610, STMUK_RS07810, STMUK_RS08745, WP_000152563.1, WP_000864924.1, STMUK_RS00430, STMUK_RS15420, WP_001266937.1, STMUK_RS15425, STMUK_RS15430, STMUK_RS12840, WP_001028593.1, WP_000972957.1, 990282.4.2701.peg, 990282.4.3876_4.peg, 990282.4.1_1.peg, 990282.4.4274_1.peg, 990282.4.2_6.peg, WP_001738311.1, WP_000626381.1, 990282.4.982_2.peg, 990282.4.2328_4.peg, 990282.4.4770_4.peg, 990282.4.4771_4.peg, WP_000427997.1, WP_000443208.1, STMUK_RS19180, 990282.4.939.peg, 990282.4.3875.peg, 990282.4.3397_2.peg, 990282.4.4079_3.peg, 990282.4.3.peg